A KEGG organism pathway
Organism: Coxiella burnetii RSA 493 (Prokaryotes > Bacteria > other Gammaproteobacteria > Coxiella)
Projected from a reference pathway through KEGG orthologs, so not all of it need apply to this organism.

[Genes]
- rpoB (CBU_0231): DNA-directed RNA polymerase subunit beta [K03043; EC 2.7.7.6]
- rpoC (CBU_0232): DNA-directed RNA polymerase subunit beta' [K03046; EC 2.7.7.6]
- rpoA (CBU_0263): DNA-directed RNA polymerase subunit alpha [K03040; EC 2.7.7.6]
- rpoZ (CBU_0302): DNA-directed RNA polymerase subunit omega [K03060; EC 2.7.7.6]

This pathway is RNA polymerase - Coxiella burnetii RSA 493.
KEGG pathway cbu03020
Class: Genetic Information Processing > Transcription
